One subsystem of Chlamydophila pneumoniae AR39 (ModelSEED/ProjectNotebooks), a genome-scale metabolic model of Chlamydia pneumoniae AR39: 5 reactions and 3 genes.
The model file names no subsystems; reactions are grouped by the subsystem or pathway that their identifiers have in BiGG, VMH, KEGG or MetaCyc, so a group may be only a fragment of its pathway.

1. Undecaprenyl-diphosphate phosphohydrolase, EC 3.6.1.27
   H2O + Bactoprenyl diphosphate => Phosphate + Undecaprenylphosphate + H+  (cytosol)
   Genes: INITIAL

2. UDPMurAc(oyl-L-Ala-D-gamma-Glu-L-Lys-D-Ala-D-Ala):undecaprenyl-, EC 2.7.8.13
   UDP-N-acetylmuramoyl-L-alanyl-D-glutamyl-6-carboxy-L-lysyl-D-alanyl- D-alanine + Undecaprenylphosphate <=> UMP + Undecaprenyl-diphospho-N-acetylmuramoyl-L-alanyl-D-glutamyl-meso-2-6-diaminopimeloyl-D-alanyl-D-alanine  (cytosol)
   Genes: peg_927

3. UDPMurAc(oyl-L-Ala-D-gamma-Glu-L-Lys-D-Ala-D-Ala):undecaprenyl-, EC 2.7.8.13
   UDPMurAc(oyl-L-Ala-D-gamma-Glu-L-Lys-D-Ala-D-Ala) + Undecaprenylphosphate <=> MurAc(oyl-L-Ala-D-gamma-Glu-L-Lys-D-Ala-D-Ala)-diphospho- undecaprenol + UMP  (cytosol)
   Genes: peg_927

4. UDP-N-acetylglucosamine-N-acetylmuramyl-(pentapeptide)pyrophosphoryl-undecaprenol N-acetylglucosamine transferase, EC 2.4.1.227
   MurAc(oyl-L-Ala-D-gamma-Glu-L-Lys-D-Ala-D-Ala)-diphospho- undecaprenol + UDP-N-acetylglucosamine <=> UDP + Undecaprenyl-diphospho-N-acetylmuramoyl-(N-acetylglucosamine)-L-alanyl-gamma-D-glutamyl-L-lysyl-D-alanyl-D-alanine  (cytosol)
   Genes: peg_923

5. UDP-N-acetylglucosamine-N-acetylmuramyl-(pentapeptide)pyrophosphoryl-undecaprenol N-acetylglucosamine transferase, EC 2.4.1.227
   Undecaprenyl-diphospho-N-acetylmuramoyl-L-alanyl-D-glutamyl-meso-2-6-diaminopimeloyl-D-alanyl-D-alanine + UDP-N-acetylglucosamine <=> Undecaprenyl-diphospho-N-acetylmuramoyl--N-acetylglucosamine-L-ala-D-glu-meso-2-6-diaminopimeloyl-D-ala-D-ala + UDP  (cytosol)
   Genes: peg_923

Genes: peg_923, INITIAL, peg_927

Subsystem: Peptidoglycan biosynthesis